One subsystem of HepG2model_modified (SysBioChalmers/EnzymeConstrained_humanModels), a genome-scale metabolic model of an organism or community that the file does not name: 19 reactions and 10 genes.

reaction | equation | compartment | EC | gene rule | PMID
HMR_3301 | linoleoyl-CoA + O2 => H2O2 + trans,cis,cis-2,9,12-octadecatrienoyl-CoA | peroxisome | 1.3.3.6 | ACOX3 or ACOX1 | -
HMR_3302 | H2O + trans,cis,cis-2,9,12-octadecatrienoyl-CoA => (3S)-3-hydroxylinoleoyl-CoA | peroxisome | 4.2.1.17 | EHHADH | -
HMR_3304 | (3S)-3-hydroxylinoleoyl-CoA + NAD+ => 3-oxolinoleoyl-CoA + H+ + NADH | peroxisome | 1.1.1.35, 1.1.1.211 | EHHADH or HSD17B4 | -
HMR_3305 | 3-oxolinoleoyl-CoA + CoA => acetyl-CoA + cis,cis-palmito-7,10-dienoyl-CoA | peroxisome | 2.3.1.16 | ACAA1 or MYO5B | -
HMR_3306 | cis,cis-palmito-7,10-dienoyl-CoA + O2 => H2O2 + trans,cis,cis-2,7,10-hexadecatrienoyl-CoA | peroxisome | 1.3.3.6 | ACOX3 or ACOX1 | -
HMR_3307 | H2O + trans,cis,cis-2,7,10-hexadecatrienoyl-CoA => (3S)-3-hydroxy-cis,cis-palmito-7,10-dienoyl-CoA | peroxisome | 4.2.1.17 | EHHADH | -
HMR_3309 | (3S)-3-hydroxy-cis,cis-palmito-7,10-dienoyl-CoA + NAD+ => 3-oxo-cis,cis-7,10-hexadecadienoyl-CoA + H+ + NADH | peroxisome | 1.1.1.35, 1.1.1.211 | EHHADH or HSD17B4 | -
HMR_3310 | 3-oxo-cis,cis-7,10-hexadecadienoyl-CoA + CoA => acetyl-CoA + cis,cis-myristo-5,8-dienoyl-CoA | peroxisome | 2.3.1.16 | ACAA1 or MYO5B | -
HMR_3311 | cis,cis-myristo-5,8-dienoyl-CoA + O2 => H2O2 + trans-2-cis,cis-5,8-tetradecatrienoyl-CoA | peroxisome | 1.3.3.6 | ACOX3 or ACOX1 | -
HMR_3312 | H2O + trans-2-cis,cis-5,8-tetradecatrienoyl-CoA => 3(S)-hydroxy-(5Z,8Z)-tetradecadienoyl-CoA | peroxisome | 4.2.1.17 | EHHADH | -
HMR_3314 | 3(S)-hydroxy-(5Z,8Z)-tetradecadienoyl-CoA + NAD+ => 3-oxo-cis,cis-5,8-tetradecadienoyl-CoA + H+ + NADH | peroxisome | 1.1.1.35, 1.1.1.211 | EHHADH or HSD17B4 | -
HMR_3315 | 3-oxo-cis,cis-5,8-tetradecadienoyl-CoA + CoA => acetyl-CoA + cis,cis-3,6-dodecadienoyl-CoA | peroxisome | 2.3.1.16 | ACAA1 or MYO5B | -
HMR_3316 | cis,cis-3,6-dodecadienoyl-CoA + O2 => H2O2 + trans,cis-lauro-2,6-dienoyl-CoA | peroxisome | 5.3.3.8 | EHHADH or ECI1 or ECI2 | -
HMR_3317 | H2O + trans,cis-lauro-2,6-dienoyl-CoA => (3S)-3-hydroxydodec-cis-6-enoyl-CoA | peroxisome | 4.2.1.17 | EHHADH | -
HMR_3319 | (3S)-3-hydroxydodec-cis-6-enoyl-CoA + NAD+ => 3-oxolaur-6-cis-enoyl-CoA + H+ + NADH | peroxisome | 1.1.1.35, 1.1.1.211 | EHHADH or HSD17B4 | -
HMR_3320 | 3-oxolaur-6-cis-enoyl-CoA + CoA => 4-cis-decenoyl-CoA + acetyl-CoA | peroxisome | 2.3.1.16 | ACAA1 or MYO5B | -
Acyl Coenzyme A Oxidase | 4-cis-decenoyl-CoA => 2-trans-4-cis-decadienoyl-CoA + 2 H+ | peroxisome | 1.3.3.6 | ACOX3 or ACOX1 | -
2, 4-Dienoyl Coenzyme A Reductase (NADPH) | 2-trans-4-cis-decadienoyl-CoA + NAD+ => H+ + NADH + trans-3-decenoyl-CoA | peroxisome | 1.3.1.34 | DECR1 or DECR2 | -
HMR_3323 | (2E)-decenoyl-CoA <=> trans-3-decenoyl-CoA | peroxisome | 5.3.3.8 | EHHADH or ECI1 or ECI2 | -

Subsystem: Beta oxidation of di-unsaturated fatty acids (n-6) (peroxisomal)